One subsystem of Path2Models BMID000000141578, a genome-scale metabolic model of Anaeromyxobacter dehalogenans (strain 2CP-C): 3 reactions and 1 gene.
The model assigns no subsystems; reactions are grouped by the KEGG pathway of their KEGG reaction, so a group may be only a fragment of its pathway. Arrows are two-way because the pipeline did not curate directions.

1. R06970, EC 3.5.4.-
   H(+) + H2O + Cyromazine <=> NH4(+) + N-cyclopropylammeline  (intracellular)
   Genes: Adeh_3638

2. R06971, EC 3.5.4.-
   H(+) + H2O + N-cyclopropylammeline <=> NH4(+) + N-cyclopropylammelide  (intracellular)
   Genes: Adeh_3638

3. R06972, EC 3.5.4.-
   H(+) + H2O + N-cyclopropylammelide <=> cyanuric acid + cyclopropylamine  (intracellular)
   Genes: Adeh_3638

Subsystem: Atrazine degradation